AGORA2 Erysipelotrichaceae nov ERR171269: Glyoxylate and dicarboxylate metabolism
Organism: Erysipelotrichaceae nov ERR171269
4 reactions and 4 genes.

1. Glyoxylate Oxidase (GLXO1)
   glyoxylate + H2O + NAD+ → 2 H+ + NADH + oxalate(2-)  (cytosol)
   Genes: ERR171269.contigs.RAST.CDS.1559
   MetaNetX MNXR100304

2. Phosphoglycolate Phosphatase (PGLYCP), EC 3.1.3.18
   2-phosphonatoglycolate(3-) + H2O → glycolate + phosphate  (cytosol)
   Genes: ERR171269.contigs.RAST.CDS.1879 or ERR171269.contigs.RAST.CDS.2699
   MetaNetX MNXR4193

3. tartronate semialdehyde reductase irreversible (TRSAR)
   2-Hydroxy-3-oxopropanoate + H+ + NADH → D-glycerate + NAD+  (cytosol)
   Genes: ERR171269.contigs.RAST.CDS.1269

4. tartronate semialdehyde reductase, NADP (TRSARry), EC 1.1.1.60
   2-Hydroxy-3-oxopropanoate + H+ + NADPH ⇌ D-glycerate + NADP+  (cytosol)
   Genes: ERR171269.contigs.RAST.CDS.1269
   MetaNetX MNXR6034

Genes: ERR171269.contigs.RAST.CDS.1559, ERR171269.contigs.RAST.CDS.1879, ERR171269.contigs.RAST.CDS.2699, ERR171269.contigs.RAST.CDS.1269